One subsystem of NparisiiERTm3 (maureencarey/paradigm), a genome-scale metabolic model of an organism or community that the file does not name: 13 reactions and 10 genes.
The model file names no subsystems; reactions are grouped by the subsystem or pathway that their identifiers have in BiGG, VMH, KEGG or MetaCyc, so a group may be only a fragment of its pathway.

- D-Glycerate 2-phosphate => H2O + Phosphoenolpyruvate in the cytosol. Enolase (EC 4.2.1.11), encoded by NEQG_00552-t26_1-p1.
- ADP + H+ + Phosphoenolpyruvate => ATP + Pyruvate in the cytosol. Pyruvate kinase (EC 2.7.1.40), encoded by NEQG_00880-t26_1-p1.
- CoA + NAD+ + Pyruvate => Acetyl-CoA + CO2 + NADH in the cytosol. Pyruvate dehydrogenase (EC 1.2.4.1, 1.8.1.4, 1.2.1.51, 2.3.1.12), encoded by (NEQG_01316-t26_1-p1 and NEQG_01950-t26_1-p1) or NEQG_01316-t26_1-p1 or NEQG_01950-t26_1-p1.
- D-Glycerate 2-phosphate => 3-Phospho-D-glycerate in the cytosol. Phosphoglycerate mutase (EC 5.4.2.11, 5.4.2.12, 5.4.2.1), encoded by NEQG_00056-t26_1-p1.
- 3-Phospho-D-glycerate + ATP => 3-Phospho-D-glyceroyl phosphate + ADP in the cytosol. Phosphoglycerate kinase (EC 2.7.2.3), encoded by NEQG_00560-t26_1-p1 or NEQG_00893-t26_1-p1.
- 3-Phospho-D-glyceroyl phosphate => 2 3 Disphospho D glycerate + H+ in the cytosol. Diphosphoglyceromutase (EC 5.4.2.4), encoded by NEQG_00056-t26_1-p1.
- ADP + D-Glucose => AMP + D-Glucose 6-phosphate + H+ in the cytosol. ADP-dependent glucokinase (EC 2.7.1.147), no gene assigned.
- D-Glucose 6-phosphate => D-Fructose 6-phosphate in the cytosol. Glucose-6-phosphate isomerase (EC 5.3.1.9), encoded by NEQG_01355-t26_1-p1.
- ATP + D-Fructose 6-phosphate => ADP + D-Fructose 1,6-bisphosphate + H+ in the cytosol. Phosphofructokinase (EC 2.7.1.11), encoded by (NEQG_01454-t26_1-p1 and NEQG_01454-t26_1-p1) or NEQG_01454-t26_1-p1.
- D-Fructose 1,6-bisphosphate <=> Dihydroxyacetone phosphate + Glyceraldehyde 3-phosphate in the cytosol. Fructose-bisphosphate aldolase (EC 4.1.2.13), no gene assigned.
- Dihydroxyacetone phosphate => Glyceraldehyde 3-phosphate in the cytosol. Triose-phosphate isomerase (EC 5.3.1.1), encoded by NEQG_00893-t26_1-p1.
- Glyceraldehyde 3-phosphate + NAD+ + Phosphate => 3-Phospho-D-glyceroyl phosphate + H+ + NADH in the cytosol. Glyceraldehyde-3-phosphate dehydrogenase (EC 1.2.1.12, 1.2.1.59), encoded by NEQG_02598-t26_1-p1.
- D-Fructose 1,6-bisphosphate + H2O => D-Fructose 6-phosphate + Phosphate in the cytosol. Fructose-bisphosphatase (EC 3.1.3.11), no gene assigned.

Subsystem: Glycolysis / Gluconeogenesis